EMBL GEMs Oxalobacter formigenes HOxBLS: Nitrogen metabolism
Organism: Oxalobacter formigenes HOxBLS
3 reactions and 1 gene.
The model file names no subsystems; reactions are grouped by the subsystem or pathway that their identifiers have in BiGG, VMH, KEGG or MetaCyc, so a group may be only a fragment of its pathway.

1. Allantoinase, EC 3.5.2.5
   Allantoin + H2O -> Allantoate + H+  (cytosol)

2. Nitrite Reductase (Menaquinole-8, periplasm)
   3 Menaquinol 8 [cytosol] + 2 H+ [periplasm] + Nitrite [periplasm] -> 3 Menaquinone 8 [cytosol] + 2 H2O [periplasm] + Ammonium [periplasm]

3. Ureidoglycolate hydrolase, EC 3.5.3.19
   2 H+ + H2O + (-)-Ureidoglycolate -> CO2 + Glyoxylate + 2 Ammonium  (cytosol)
   Genes: WP_040719313.1